Path2Models BMID000000140591: genome-scale metabolic model of Liberibacter solanacearum (strain CLso-ZC1)
Generated automatically from KEGG and MetaCyc with the SuBliMinaL Toolbox for the Path2Models project (PMID 24180668). The file also holds 1001 placeholder transport steps without genes, one for each metabolite, which are not listed.

The model has 957 reactions, 1941 metabolites and 639 genes. Metabolites by compartment: intracellular 954, extracellular 954, biomass 33.
The model assigns no subsystems; reactions are grouped by the KEGG pathway of their KEGG reaction, so a group may be only a fragment of its pathway. Arrows are two-way because the pipeline did not curate directions.

Subsystems (reactions, genes):
- Reactions with no subsystem: 363, 197
- Purine metabolism: 64, 68
- Pyrimidine metabolism: 49, 53
- Fatty acid biosynthesis: 43, 13
- Glycolysis / Gluconeogenesis: 32, 30
- Pyruvate metabolism: 26, 29
- Aminoacyl-tRNA biosynthesis: 26, 49
- Citrate cycle (TCA cycle): 25, 24
- Folate biosynthesis: 25, 16
- One carbon pool by folate: 24, 16
- Porphyrin and chlorophyll metabolism: 23, 22
- Arginine and proline metabolism: 21, 29
- Carbon fixation pathways in prokaryotes: 20, 31
- Carbon fixation in photosynthetic organisms: 19, 23
- Methane metabolism: 18, 22
- Glycine, serine and threonine metabolism: 18, 22
- Alanine, aspartate and glutamate metabolism: 18, 29
- Nicotinate and nicotinamide metabolism: 17, 11
- Pentose phosphate pathway: 16, 19
- Ubiquinone and other terpenoid-quinone biosynthesis: 16, 9
- Lysine biosynthesis: 16, 23
- Biotin metabolism: 16, 13
- Vitamin B6 metabolism: 15, 9
- Peptidoglycan biosynthesis: 14, 20
- Amino sugar and nucleotide sugar metabolism: 13, 17
- Glycerophospholipid metabolism: 13, 20
- Phenylalanine, tyrosine and tryptophan biosynthesis: 13, 6
- Terpenoid backbone biosynthesis: 12, 18
- Pantothenate and CoA biosynthesis: 12, 10
- Glyoxylate and dicarboxylate metabolism: 11, 15
- Lipopolysaccharide biosynthesis: 11, 14
- Cysteine and methionine metabolism: 10, 11
- Riboflavin metabolism: 10, 10
- Glutathione metabolism: 9, 13
- Streptomycin biosynthesis: 8, 14
- Biosynthesis of unsaturated fatty acids: 7, 6
- D-Glutamine and D-glutamate metabolism: 7, 15
- Nitrogen metabolism: 7, 12
- Butanoate metabolism: 7, 9
- Fructose and mannose metabolism: 6, 6
- Galactose metabolism: 6, 7
- Lysine degradation: 6, 3
- Inositol phosphate metabolism: 5, 6
- Valine, leucine and isoleucine degradation: 5, 7
- Selenocompound metabolism: 5, 3
- Thiamine metabolism: 5, 3
- Starch and sucrose metabolism: 4, 5
- Phenylalanine metabolism: 4, 3
- Tyrosine metabolism: 4, 1
- Polyketide sugar unit biosynthesis: 4, 8
- Naphthalene degradation: 4, 1
- Lipoic acid metabolism: 4, 2
- Propanoate metabolism: 3, 6
- Taurine and hypotaurine metabolism: 3, 5
- Glycerolipid metabolism: 3, 6
- Carotenoid biosynthesis: 3, 2
- Pentose and glucuronate interconversions: 2, 4
- Tropane, piperidine and pyridine alkaloid biosynthesis: 2, 3
- Isoquinoline alkaloid biosynthesis: 2, 1
- D-Alanine metabolism: 2, 4
- Polycyclic aromatic hydrocarbon degradation: 2, 1
- Monoterpenoid biosynthesis: 2, 0
- Cyanoamino acid metabolism: 1, 2
- Synthesis and degradation of ketone bodies: 1, 1
- Novobiocin biosynthesis: 1, 1
- Butirosin and neomycin biosynthesis: 1, 1
- Biosynthesis of vancomycin group antibiotics: 1, 2
- Tetracycline biosynthesis: 1, 4
- Aflatoxin biosynthesis: 1, 4
- Dioxin degradation: 1, 1
- Fatty acid elongation: 1, 1
- Ascorbate and aldarate metabolism: 1, 1
- Zeatin biosynthesis: 1, 1
- Biosynthesis of ansamycins: 1, 1
- Toluene degradation: 1, 1
- Tryptophan metabolism: 1, 0
- alpha-Linolenic acid metabolism: 1, 1

Biomass reaction BIOMASS_REACTION: glycine + L-tyrosine zwitterion + L-aspartate(1-) + L-lysinium(1+) + L-threonine zwitterion + L-isoleucine zwitterion + L-leucine zwitterion + L-valine zwitterion + L-argininium(1+) + L-asparagine zwitterion + glutamate(1-) + L-glutamine zwitterion + L-proline + L-histidine zwitterion + L-alanine zwitterion + L-serine + L-cysteine zwitterion + L-methionine zwitterion + L-phenylalanine + L-tryptophan zwitterion + AMP + GMP(3-) + CMP + UMP(2-) + dAMP + dGMP(2-) + dCMP(2-) + dTMP + glycogen + ATP => ADP + phosphate + biomass